Pathway: Chloroalkane and chloroalkene degradation - Escherichia coli O139:H28 E24377A (ETEC)
KEGG pathway ecw00625
Organism: Escherichia coli O139:H28 E24377A (ETEC) (Prokaryotes > Bacteria > Enterobacteria > Escherichia)
The steps and any description are KEGG's general ones. This genome's genes are matched to them by orthology.
Class: Metabolism > Xenobiotics biodegradation and metabolism

Reactions
- trans-3-Chloro-2-propene-1-ol => trans-3-Chloroallyl aldehyde. trans-3-Chloro-2-propene-1-ol + NAD+ <=> trans-3-Chloroallyl aldehyde + NADH + H+ (R05233, EC 1.1.1.1). Catalysed by S-(hydroxymethyl)glutathione dehydrogenase / alcohol dehydrogenase: EcE24377A_0381; acetaldehyde dehydrogenase / alcohol dehydrogenase: adhE (EcE24377A_1389); alcohol dehydrogenase, propanol-preferring: EcE24377A_1660; alcohol dehydrogenase: adhB (EcE24377A_4087).
- cis-3-Chloro-2-propene-1-ol => cis-3-Chloroallyl aldehyde. cis-3-Chloro-2-propene-1-ol + NAD+ <=> cis-3-Chloroallyl aldehyde + NADH + H+ (R05234, EC 1.1.1.1). Catalysed by S-(hydroxymethyl)glutathione dehydrogenase / alcohol dehydrogenase: EcE24377A_0381; acetaldehyde dehydrogenase / alcohol dehydrogenase: adhE; alcohol dehydrogenase, propanol-preferring: EcE24377A_1660; alcohol dehydrogenase: adhB.
